One subsystem of Path2Models BMID000000141468, a genome-scale metabolic model of Caenorhabditis elegans: 14 reactions and 21 genes.
The model assigns no subsystems; reactions are grouped by the KEGG pathway of their KEGG reaction, so a group may be only a fragment of its pathway. Arrows are two-way because the pipeline did not curate directions.

- H(+) + 3-phospho-D-glycerate + ADP <-> D-glycerate + ATP in the intracellular. ATP:(R)-glycerate 3-phosphotransferase (EC 2.7.1.31), encoded by CELE_C13B9_2. KEGG R01514.
- H2O + D-glyceraldehyde + NAD(+) <-> 2 H(+) + NADH(2-) + D-glycerate in the intracellular. D-Glyceraldehyde:NAD+ oxidoreductase (EC 1.2.1.3), encoded by CELE_F01F1_6 or CELE_F54D8_3 or CELE_T05H4_13 or CELE_Y69F12A_2. KEGG R01752.
- H(+) + NADH(2-) + D-glyceraldehyde <-> NAD(+) + alditol in the intracellular. Glycerol:NAD+ oxidoreductase (EC 1.1.1.1, 1.1.1.2, 1.1.1.21, 1.1.1.6, 1.1.1.72), encoded by CELE_Y39G8B_1. KEGG R01036.
- H(+) + sn-glycerol 3-phosphate(2-) + ADP <-> ATP + alditol in the intracellular. ATP:glycerol 3-phosphotransferase (EC 2.7.1.30), encoded by CELE_R11F4_1. KEGG R00847.
- H(+) + D-glyceraldehyde + NADPH <-> NADP(+) + alditol in the intracellular. Glycerol:NADP+ oxidoreductase (EC 1.1.1.1, 1.1.1.2, 1.1.1.21, 1.1.1.72), encoded by CELE_Y39G8B_1. KEGG R01041.
- H2O + sn-glycerol 3-phosphate(2-) <-> alditol + phosphate in the intracellular. sn-glycerol-3-phosphate phosphohydrolase (EC 3.1.3.21), encoded by CELE_R11F4_1. KEGG R00841.
- CoA + a triacylglycerol <-> acyl-CoA + 1,2-diacyl-sn-glycerol in the intracellular. acyl-CoA:1,2-diacyl-sn-glycerol O-acyltransferase (EC 2.3.1.20), encoded by CELE_H19N07_4. KEGG R02251.
- 1,2-diacyl-sn-glycerol + phosphate <-> a 1,2-diacylglycerol-3-phosphate + H2O in the intracellular. 1,2-diacyl-sn-glycerol 3-phosphate phosphohydrolase (EC 3.1.3.4, 3.1.3.81), encoded by CELE_F53C3_13 or CELE_C09E10_2 or CELE_K06A1_6. KEGG R02239.
- a 1,2-diacylglycerol-3-phosphate + CoA <-> 1-acyl-sn-glycerol 3-phosphate + acyl-CoA in the intracellular. acyl-CoA:1-acyl-sn-glycerol-3-phosphate 2-O-acyltransferase (EC 2.3.1.51), encoded by CELE_C54G7_2 or CELE_F59F4_4 or CELE_T05H4_1 or CELE_T06E8_1 or CELE_ZK40_1. KEGG R02241.
- H(+) + 1-acyl-sn-glycerol 3-phosphate + ADP <-> a monoacylglycerol + ATP in the intracellular. ATP:acylglycerol 3-phosphotransferase (EC 2.7.1.94), encoded by CELE_F52C9_3. KEGG R02757, R03754.
- CoA + 1-acyl-sn-glycerol 3-phosphate <-> acyl-CoA + sn-glycerol 3-phosphate(2-) in the intracellular. acyl-CoA:sn-glycerol-3-phosphate 1-O-acyltransferase (EC 2.3.1.15), encoded by CELE_F08F3_2 or CELE_F49H12_6 or CELE_R07E3_5. KEGG R00851.
- H(+) + a 1,2-diacylglycerol-3-phosphate + ADP <-> ATP + 1,2-diacyl-sn-glycerol in the intracellular. ATP:1,2-diacylglycerol 3-phosphotransferase (EC 2.7.1.107), encoded by CELE_C09E10_2 or CELE_K06A1_6 or CELE_F53C3_13. KEGG R02240.
- H2O + a triacylglycerol <-> H(+) + 1,2-diacyl-sn-glycerol + fatty acid anion in the intracellular. triacylglycerol acylhydrolase (EC 3.1.1.3, 3.1.1.34, 3.1.1.79), encoded by CELE_H19N07_4. KEGG R01369, R02250.
- H(+) + ADP + glycerone phosphate <-> ATP + glycerone in the intracellular. ATP:glycerone phosphotransferase (EC 2.7.1.29), encoded by CELE_W02H5_8. KEGG R01011.

Genes: CELE_C13B9_2, CELE_H19N07_4, CELE_F53C3_13, CELE_C09E10_2, CELE_K06A1_6, CELE_C54G7_2, CELE_F59F4_4, CELE_T05H4_1, CELE_T06E8_1, CELE_ZK40_1, CELE_F52C9_3, CELE_F08F3_2, CELE_F49H12_6, CELE_R07E3_5, CELE_W02H5_8, CELE_R11F4_1, CELE_Y39G8B_1, CELE_F01F1_6, CELE_F54D8_3, CELE_T05H4_13, CELE_Y69F12A_2

Subsystem: Glycerolipid metabolism